A KEGG organism pathway
Organism: Erythrobacter sp. JK5 (Prokaryotes > Bacteria > Alphaproteobacteria > Erythrobacter)
The steps and any description are KEGG's general ones. This genome's genes are matched to them by orthology.

Reactions
  L-Tyrosine => L-Tyrosyl-tRNA(Tyr). ATP + L-Tyrosine + tRNA(Tyr) <=> AMP + Diphosphate + L-Tyrosyl-tRNA(Tyr) (R02918, EC 6.1.1.1). Catalysed by tyrosyl-tRNA synthetase: KDC96_05035.
  L-Alanine => L-Alanyl-tRNA. ATP + L-Alanine + tRNA(Ala) <=> AMP + Diphosphate + L-Alanyl-tRNA (R03038, EC 6.1.1.7). Catalysed by alanyl-tRNA synthetase: alaS (KDC96_03335).
  L-Arginine => L-Arginyl-tRNA(Arg). ATP + L-Arginine + tRNA(Arg) <=> AMP + Diphosphate + L-Arginyl-tRNA(Arg) (R03646, EC 6.1.1.19). Catalysed by arginyl-tRNA synthetase: KDC96_09060.
  L-Asparaginyl-tRNA(Asn) => L-Aspartyl-tRNA(Asn). L-Asparaginyl-tRNA(Asn) + L-Glutamate + Orthophosphate + ADP <=> L-Aspartyl-tRNA(Asn) + L-Glutamine + ATP + H2O (R04212, EC 6.3.5.6). Catalysed by aspartyl-tRNA(Asn)/glutamyl-tRNA(Gln) amidotransferase subunit A: gatA (KDC96_09260); aspartyl-tRNA(Asn)/glutamyl-tRNA(Gln) amidotransferase subunit B: gatB (KDC96_09240); aspartyl-tRNA(Asn)/glutamyl-tRNA(Gln) amidotransferase subunit C: gatC (KDC96_09265).
  L-Cysteine => L-Cysteinyl-tRNA(Cys). ATP + L-Cysteine + tRNA(Cys) <=> AMP + Diphosphate + L-Cysteinyl-tRNA(Cys) (R03650, EC 6.1.1.16). Catalysed by cysteinyl-tRNA synthetase: cysS (KDC96_02355).
  Glutaminyl-tRNA => L-Glutamyl-tRNA(Gln). Glutaminyl-tRNA + L-Glutamate + Orthophosphate + ADP <=> L-Glutamyl-tRNA(Gln) + L-Glutamine + ATP + H2O (R03905, EC 6.3.5.7). Catalysed by aspartyl-tRNA(Asn)/glutamyl-tRNA(Gln) amidotransferase subunit A: gatA; aspartyl-tRNA(Asn)/glutamyl-tRNA(Gln) amidotransferase subunit B: gatB; aspartyl-tRNA(Asn)/glutamyl-tRNA(Gln) amidotransferase subunit C: gatC.
  Glycine => Glycyl-tRNA(Gly). ATP + Glycine + tRNA(Gly) <=> AMP + Diphosphate + Glycyl-tRNA(Gly) (R03654, EC 6.1.1.14). Catalysed by glycyl-tRNA synthetase alpha chain: KDC96_05095; glycyl-tRNA synthetase beta chain: glyS (KDC96_05090).
  L-Histidine => L-Histidyl-tRNA(His). ATP + L-Histidine + tRNA(His) <=> AMP + Diphosphate + L-Histidyl-tRNA(His) (R03655, EC 6.1.1.21). Catalysed by histidyl-tRNA synthetase: KDC96_14465.
  L-Isoleucine => L-Isoleucyl-tRNA(Ile). ATP + L-Isoleucine + tRNA(Ile) <=> AMP + Diphosphate + L-Isoleucyl-tRNA(Ile) (R03656, EC 6.1.1.5). Catalysed by isoleucyl-tRNA synthetase: ileS (KDC96_13575).
  L-Leucine => L-Leucyl-tRNA. ATP + L-Leucine + tRNA(Leu) <=> AMP + Diphosphate + L-Leucyl-tRNA (R03657, EC 6.1.1.4). Catalysed by leucyl-tRNA synthetase: leuS (KDC96_12125).
  L-Lysine => L-Lysyl-tRNA. ATP + L-Lysine + tRNA(Lys) <=> AMP + Diphosphate + L-Lysyl-tRNA (R03658, EC 6.1.1.6). Catalysed by lysyl-tRNA synthetase, class I: KDC96_07630.
  L-Methionine => L-Methionyl-tRNA. ATP + L-Methionine + tRNA(Met) <=> AMP + Diphosphate + L-Methionyl-tRNA (R03659, EC 6.1.1.10). Catalysed by methionyl-tRNA synthetase: KDC96_04750.
  L-Methionyl-tRNA + 10-Formyltetrahydrofolate <=> Tetrahydrofolate + N-Formylmethionyl-tRNA (R03940, EC 2.1.2.9). Catalysed by methionyl-tRNA formyltransferase: fmt (KDC96_08515).
  L-Phenylalanine => L-Phenylalanyl-tRNA(Phe). ATP + L-Phenylalanine + tRNA(Phe) <=> AMP + Diphosphate + L-Phenylalanyl-tRNA(Phe) (R03660, EC 6.1.1.20). Catalysed by phenylalanyl-tRNA synthetase alpha chain: pheS (KDC96_14095); phenylalanyl-tRNA synthetase beta chain: KDC96_14100.
  L-Proline => L-Prolyl-tRNA(Pro). ATP + L-Proline + tRNA(Pro) <=> AMP + Diphosphate + L-Prolyl-tRNA(Pro) (R03661, EC 6.1.1.15). Catalysed by prolyl-tRNA synthetase: KDC96_06420.
  L-Serine => L-Seryl-tRNA(Ser). ATP + L-Serine + tRNA(Ser) <=> AMP + Diphosphate + L-Seryl-tRNA(Ser) (R03662, EC 6.1.1.11). Catalysed by seryl-tRNA synthetase: serS (KDC96_09600).
  L-Threonine => L-Threonyl-tRNA(Thr). ATP + L-Threonine + tRNA(Thr) <=> AMP + Diphosphate + L-Threonyl-tRNA(Thr) (R03663, EC 6.1.1.3). Catalysed by threonyl-tRNA synthetase: thrS (KDC96_12230).
  L-Tryptophan => L-Tryptophanyl-tRNA(Trp). ATP + L-Tryptophan + tRNA(Trp) <=> AMP + Diphosphate + L-Tryptophanyl-tRNA(Trp) (R03664, EC 6.1.1.2). Catalysed by tryptophanyl-tRNA synthetase: trpS (KDC96_15550).
  L-Valine => L-Valyl-tRNA(Val). ATP + L-Valine + tRNA(Val) <=> AMP + Diphosphate + L-Valyl-tRNA(Val) (R03665, EC 6.1.1.9). Catalysed by valyl-tRNA synthetase: KDC96_09325.
  L-Glutamate => L-Glutamyl-tRNA(Glu). tRNA(Glu) + L-Glutamate + ATP <=> L-Glutamyl-tRNA(Glu) + Diphosphate + AMP (R05578, EC 6.1.1.17). Catalysed by glutamyl-tRNA synthetase: KDC96_04475, KDC96_14630.
  L-Serine => L-Seryl-tRNA(Sec). ATP + L-Serine + tRNA(Sec) <=> AMP + Diphosphate + L-Seryl-tRNA(Sec) (R08218, EC 6.1.1.11). Catalysed by seryl-tRNA synthetase: serS.

Other genes on the map
  KDC96_03565: tRNA-Ala [K14218]
  KDC96_08770: tRNA-Ala [K14218]
  KDC96_09835: tRNA-Ala [K14218]
  KDC96_01170: tRNA-Arg [K14219]
  KDC96_04565: tRNA-Arg [K14219]
  KDC96_06055: tRNA-Arg [K14219]
  KDC96_12555: tRNA-Arg [K14219]
  KDC96_05950: tRNA-Asn [K14220]
  KDC96_05855: tRNA-Asp [K14221]
  KDC96_15990: tRNA-Cys [K14222]
  KDC96_02635: tRNA-Gln [K14223]
  KDC96_15850: tRNA-Gln [K14223]
  KDC96_05600: tRNA-Glu [K14224]
  KDC96_11450: tRNA-Gly [K14225]
  KDC96_13945: tRNA-Gly [K14225]
  KDC96_16280: tRNA-Gly [K14225]
  KDC96_07225: tRNA-His [K14226]
  KDC96_09840: tRNA-Ile [K14227]
  KDC96_05745: tRNA-Leu [K14228]
  KDC96_09490: tRNA-Leu [K14228]
  KDC96_10670: tRNA-Leu [K14228]
  KDC96_12320: tRNA-Leu [K14228]
  KDC96_14765: tRNA-Leu [K14228]
  KDC96_05210: tRNA-Lys [K14229]
  KDC96_10500: tRNA-Lys [K14229]
  KDC96_07060: tRNA-Met [K14230]
  KDC96_07560: tRNA-Ile [K14230]
  KDC96_09820: tRNA-Met [K14230]
  KDC96_08145: tRNA-Phe [K14231]
  KDC96_05880: tRNA-Pro [K14232]
  KDC96_07500: tRNA-Pro [K14232]
  KDC96_07565: tRNA-Pro [K14232]
  KDC96_00600: tRNA-Ser [K14233]
  KDC96_01550: tRNA-Ser [K14233]
  KDC96_04785: tRNA-Ser [K14233]
  KDC96_09980: tRNA-Ser [K14233]
  KDC96_08660: tRNA-Thr [K14234]
  KDC96_13610: tRNA-Thr [K14234]
  KDC96_15995: tRNA-Thr [K14234]
  KDC96_10395: tRNA-Trp [K14235]
  KDC96_07350: tRNA-Tyr [K14236]
  KDC96_03360: tRNA-Val [K14237]
  KDC96_08540: tRNA-Val [K14237]
  KDC96_09565: tRNA-Val [K14237]

The pathway described above: Aminoacyl-tRNA biosynthesis - Erythrobacter sp. JK5
KEGG pathway eryt00970
Class: Genetic Information Processing > Translation
